# Cardiolipin Biosynthesis CL(i-12:0/i-20:0/i-15:0/a-17:0) (SMP0053811, PW054719)

Organism: Homo sapiens
Category: Disease

## Summary
Cardiolipin (CL) is an important component of the inner mitochondrial membrane where it constitutes about 20% of the total lipid composition. It is essential for the optimal function of numerous enzymes that are involved in mitochondrial energy metabolism. (Wikipedia) Cardiolipin biosynthesis occurs mainly in the mitochondria, but there also exists an alternative synthesis route for CDP-diacylglycerol that takes place in the endoplasmic reticulum. This second route may supplement this pathway. All membrane-localized enzymes are coloured dark green in the image. First, dihydroxyacetone phosphate (or glycerone phosphate) from glycolysis is used by the cytosolic enzyme glycerol-3-phosphate dehydrogenase [NAD(+)] to synthesize sn-glycerol 3-phosphate. Second, the mitochondrial outer membrane enzyme glycerol-3-phosphate acyltransferase esterifies an acyl-group to the sn-1 position of sn-glycerol 3-phosphate to form 1-acyl-sn-glycerol 3-phosphate (lysophosphatidic acid or LPA). Third, the enzyme 1-acyl-sn-glycerol-3-phosphate acyltransferase converts LPA into phosphatidic acid (PA or 1,2-diacyl-sn-glycerol 3-phosphate) by esterifying an acyl-group to the sn-2 position of the glycerol backbone. PA is then transferred to the inner mitochondrial membrane to continue cardiolipin synthesis. Fourth, magnesium-dependent phosphatidate cytidylyltransferase catalyzes the conversion of PA into CDP-diacylglycerol. Fifth, CDP-diacylglycerol--glycerol-3-phosphate 3-phosphatidyltransferase synthesizes phosphatidylglycerophosphate (PGP). Sixth, phosphatidylglycerophosphatase and protein-tyrosine phosphatase dephosphorylates PGP to form phosphatidylglycerol (PG). Last, cardiolipin synthase catalyzes the synthesis of cardiolipin by transferring a phosphatidyl group from a second CDP-diacylglycerol to PG. It requires a divalent metal cation cofactor. Newly synthesized cardiolipins undergo remodeling, a process carried out by the enzyme tafazzin. A mutated tafazzin gene disrupts this post-synthetic remodeling and causes Barth syndrome (BTHS), an X-linked human disease (PMID: 16973164). BTHS patients seem to lack acyl specificity and consequently, many potential cardiolipin species can exist (PMID: 16226238).

## Reactions and transport
1. NADH + Dihydroxyacetone phosphate + Hydrogen Ion => NAD + Glycerol 3-phosphate; catalyst: Glycerol-3-phosphate dehydrogenase [NAD(+)], cytoplasmic (GPD1)
2. Isododecanoyl-CoA + Glycerol 3-phosphate => Coenzyme A + LPA(i-12:0/0:0); catalyst: Glycerol-3-phosphate acyltransferase 1, mitochondrial (GPAM)
3. LPA(i-12:0/0:0) + Isoeicosanoyl-CoA => Coenzyme A + PA(i-12:0/i-20:0); catalyst: 1-acyl-sn-glycerol-3-phosphate acyltransferase epsilon (AGPAT5)
4. Cytidine triphosphate + PA(i-12:0/i-20:0) => CDP-DG(i-12:0/i-20:0) + Pyrophosphate; catalyst: Phosphatidate cytidylyltransferase 2 (CDS2); EC 2.7.7.41
5. CDP-DG(i-12:0/i-20:0) + Glycerol 3-phosphate => Cytidine monophosphate + PGP(i-12:0/i-20:0); catalyst: CDP-diacylglycerol--glycerol-3-phosphate 3-phosphatidyltransferase, mitochondrial (PGS1); EC 2.7.8.5
6. Water + PGP(i-12:0/i-20:0) => Phosphate + PG(i-12:0/i-20:0); catalyst: Phosphatidylglycerophosphatase and protein-tyrosine phosphatase 1 (PTPMT1)
7. CDP-DG(i-15:0/a-17:0) + PG(i-12:0/i-20:0) => Cytidine monophosphate + CL(i-12:0/i-20:0/i-15:0/a-17:0); catalyst: Cardiolipin synthase (CRLS1)

## Linked pathways
Glycolysis via Dihydroxyacetone phosphate

## Proteins
Phosphatidate cytidylyltransferase 2 (CDS2, O95674); Cardiolipin synthase (CRLS1, Q9UJA2); CDP-diacylglycerol--glycerol-3-phosphate 3-phosphatidyltransferase, mitochondrial (PGS1, Q32NB8); Glycerol-3-phosphate acyltransferase 1, mitochondrial (GPAM, Q9HCL2); Glycerol-3-phosphate dehydrogenase [NAD(+)], cytoplasmic (GPD1, P21695); Phosphatidylglycerophosphatase and protein-tyrosine phosphatase 1 (PTPMT1, Q8WUK0); 1-acyl-sn-glycerol-3-phosphate acyltransferase epsilon (AGPAT5, Q9NUQ2)

## Metabolites
CDP-DG(i-12:0/i-20:0); CDP-DG(i-15:0/a-17:0); CL(i-12:0/i-20:0/i-15:0/a-17:0); Coenzyme A; Cytidine monophosphate; Cytidine triphosphate; Dihydroxyacetone phosphate; Glycerol 3-phosphate; Hydrogen Ion; Isododecanoyl-CoA; Isoeicosanoyl-CoA; LPA(i-12:0/0:0); NAD; NADH; PA(i-12:0/i-20:0); PG(i-12:0/i-20:0); PGP(i-12:0/i-20:0); Phosphate; Pyrophosphate; Water

## References
PMID 16678169, PMID 21173190, PMID 22409430, PMID 18238778, PMID 16460752, PMID 24549054, PMID 7772607, PMID 14702039, PMID 17974005